# Carbon metabolism - Diospyros lotus (date-plum)
KEGG pathway dlt01200
Organism: Diospyros lotus (date-plum) (Eukaryotes > Plants > Eudicots > Ebony family)
Derived from the reference map by orthology, which does not show that the pathway is active here.
Only part of this genome's gene assignments is listed here.
Class: Pathway map

Glycolysis (Embden-Meyerhof pathway), glucose => pyruvate (module M00001, complete in this genome)
Step 1: alpha-D-Glucose => alpha-D-Glucose 6-phosphate. Reaction R01786 or R02189 or R09085.
Step 2: alpha-D-Glucose 6-phosphate <=> D-Fructose 6-phosphate (R13199, EC 5.3.1.9). Catalysed by glucose-6-phosphate isomerase: 127808065.
Step 3: D-Fructose 6-phosphate => D-Fructose 1,6-bisphosphate. Reaction R00756 or R05805.
Step 4: D-Fructose 1,6-bisphosphate <=> Glycerone phosphate + D-Glyceraldehyde 3-phosphate (R01068, EC 4.1.2.13). Catalysed by fructose-bisphosphate aldolase, class I: 127789853.
Step 5: Glycerone phosphate <=> D-Glyceraldehyde 3-phosphate. D-Glyceraldehyde 3-phosphate <=> Glycerone phosphate (R01015, EC 5.3.1.1). Catalysed by triosephosphate isomerase (TIM): 127796699, 127801746.
Step 6: D-Glyceraldehyde 3-phosphate <=> 3-Phospho-D-glyceroyl phosphate. D-Glyceraldehyde 3-phosphate + Orthophosphate + NAD+ <=> 3-Phospho-D-glyceroyl phosphate + NADH + H+ (R01061, EC 1.2.1.12). Catalysed by glyceraldehyde 3-phosphate dehydrogenase (phosphorylating): 127798271, 127811636.
Step 7: 3-Phospho-D-glyceroyl phosphate <=> 3-Phospho-D-glycerate. ATP + 3-Phospho-D-glycerate <=> ADP + 3-Phospho-D-glyceroyl phosphate (R01512, EC 2.7.2.3). Catalysed by phosphoglycerate kinase: 127811674.
Step 8: 3-Phospho-D-glycerate <=> 2-Phospho-D-glycerate. 2-Phospho-D-glycerate <=> 3-Phospho-D-glycerate (R01518, EC 5.4.2.11). Catalysed by 2,3-bisphosphoglycerate-dependent phosphoglycerate mutase: 127799947; 2,3-bisphosphoglycerate-dependent phosphoglycerate mutase: 127803534, 127807099.
Step 9: 2-Phospho-D-glycerate <=> Phosphoenolpyruvate. Reaction R00658.
Step 10: Phosphoenolpyruvate => Pyruvate. ATP + Pyruvate <=> ADP + Phosphoenolpyruvate (R00200, EC 2.7.1.40). Catalysed by pyruvate kinase: 127807317, 127808867.

C4-dicarboxylic acid cycle, NAD - malic enzyme type (module M00171, complete in this genome)
Step 1: Phosphoenolpyruvate => Oxaloacetate. Orthophosphate + Oxaloacetate <=> H2O + Phosphoenolpyruvate + CO2 (R00345, EC 4.1.1.31). Catalysed by phosphoenolpyruvate carboxylase: 127791830, 127797114.
Step 2: Oxaloacetate <=> L-Aspartate. L-Aspartate + 2-Oxoglutarate <=> Oxaloacetate + L-Glutamate (R00355, EC 2.6.1.1). Catalysed by aspartate aminotransferase, cytoplasmic: 127812967.
Step 3: L-Aspartate <=> Oxaloacetate. Reaction R00355 (127812967), as in step 2 of module M00171.
Step 4: Oxaloacetate <=> (S)-Malate. (S)-Malate + NAD+ <=> Oxaloacetate + NADH + H+ (R00342, EC 1.1.1.37). Catalysed by malate dehydrogenase: 127799267, 127802467.
Step 5: (S)-Malate <=> Pyruvate. Reaction R00214.
Step 6: Pyruvate <=> L-Alanine. L-Alanine + 2-Oxoglutarate <=> Pyruvate + L-Glutamate (R00258, EC 2.6.1.2). Catalysed by alanine transaminase: 127790856, 127811361; glutamate--glyoxylate aminotransferase: 127810210.
Step 7: L-Alanine <=> Pyruvate. Reaction R00258 (127790856, 127811361, 127810210), as in step 6 of module M00171.
Step 8: Pyruvate => Phosphoenolpyruvate. ATP + Pyruvate + Orthophosphate <=> AMP + Phosphoenolpyruvate + Diphosphate (R00206, EC 2.7.9.1). Catalysed by pyruvate, orthophosphate dikinase: 127800348.

Glycine cleavage system (module M00621, complete in this genome)
Step 1: Glycine + Lipoylprotein <=> [Protein]-S8-aminomethyldihydrolipoyllysine + CO2 (R03425, EC 1.4.4.2). Catalysed by glycine cleavage system P protein (glycine dehydrogenase): 127813083.
Step 2: [Protein]-S8-aminomethyldihydrolipoyllysine + Tetrahydrofolate <=> Dihydrolipoylprotein + 5,10-Methylenetetrahydrofolate + Ammonia (R04125, EC 2.1.2.10). Catalysed by glycine cleavage system T protein (aminomethyltransferase): 127795611.
Step 3: Dihydrolipoylprotein => Lipoylprotein. Dihydrolipoylprotein + NAD+ <=> Lipoylprotein + NADH + H+ (R03815, EC 1.8.1.4). Catalysed by dihydrolipoyl dehydrogenase: 127802663.
Step 4: From the substrate of step 2: Glycine + Tetrahydrofolate => Ammonia + 5,10-Methylenetetrahydrofolate. Glycine + Tetrahydrofolate + NAD+ <=> 5,10-Methylenetetrahydrofolate + Ammonia + CO2 + NADH + H+ (R01221, EC 1.4.1.27). Catalysed by glycine cleavage system P protein (glycine dehydrogenase): 127813083; dihydrolipoyl dehydrogenase: 127802663; glycine cleavage system T protein (aminomethyltransferase): 127795611.

Serine biosynthesis, glycerate-3P => serine (module M00020, complete in this genome)
Step 1: 3-Phospho-D-glycerate => 3-Phosphonooxypyruvate. 3-Phospho-D-glycerate + NAD+ <=> 3-Phosphonooxypyruvate + NADH + H+ (R01513, EC 1.1.1.95). Catalysed by D-3-phosphoglycerate dehydrogenase / 2-oxoglutarate reductase: 127809758.
Step 2: 3-Phosphonooxypyruvate => O-Phospho-L-serine. O-Phospho-L-serine + 2-Oxoglutarate <=> 3-Phosphonooxypyruvate + L-Glutamate (R04173, EC 2.6.1.52). Catalysed by phosphoserine aminotransferase: 127804274.
Step 3: O-Phospho-L-serine => L-Serine. O-Phospho-L-serine + H2O <=> L-Serine + Orthophosphate (R00582, EC 3.1.3.3). Catalysed by phosphoserine phosphatase: 127792816.

Glyoxylate cycle (module M00012, complete in this genome)
Step 1: Acetyl-CoA + Oxaloacetate <=> Citrate. Reaction R00351.
Step 2: Citrate => cis-Aconitate. Citrate <=> cis-Aconitate + H2O (R01325, EC 4.2.1.3). Catalysed by aconitate hydratase: 127812242.
Step 3: cis-Aconitate => Isocitrate. Isocitrate <=> cis-Aconitate + H2O (R01900, EC 4.2.1.3). Catalysed by aconitate hydratase: 127812242.
Step 4: Isocitrate => Glyoxylate. Isocitrate <=> Succinate + Glyoxylate (R00479, EC 4.1.3.1). Catalysed by isocitrate/methylisocitrate lyase: 127792486.
Step 5: Acetyl-CoA + Glyoxylate <=> (S)-Malate. (S)-Malate + CoA <=> Acetyl-CoA + H2O + Glyoxylate (R00472, EC 2.3.3.9). Catalysed by malate synthase: 127795244.
Step 6: (S)-Malate <=> Oxaloacetate. Reaction R00342 (127799267, 127802467), as in step 4 of module M00171.

Pentose phosphate pathway, non-oxidative phase, fructose-6P => ribose-5P (module M00007, complete in this genome)
Step 1: D-Fructose 6-phosphate + D-Glyceraldehyde 3-phosphate <=> D-Erythrose 4-phosphate + D-Xylulose 5-phosphate (R01067, EC 2.2.1.1). Catalysed by transketolase: 127786989.
Step 2: D-Erythrose 4-phosphate + D-Fructose 6-phosphate <=> Sedoheptulose 7-phosphate + D-Glyceraldehyde 3-phosphate. Reaction R08575.
Step 3: Sedoheptulose 7-phosphate + D-Glyceraldehyde 3-phosphate <=> D-Ribose 5-phosphate + D-Xylulose 5-phosphate (R01641, EC 2.2.1.1). Catalysed by transketolase: 127786989.
Step 4: D-Xylulose 5-phosphate <=> D-Ribulose 5-phosphate. Reaction R01529.
Step 5: D-Ribulose 5-phosphate <=> D-Ribose 5-phosphate. D-Ribose 5-phosphate <=> D-Ribulose 5-phosphate (R01056, EC 5.3.1.6). Catalysed by ribose 5-phosphate isomerase A: 127810432.

Reductive pentose phosphate cycle (Calvin cycle) (module M00165, partly present)
Step 1: CO2 + D-Ribulose 1,5-bisphosphate => 3-Phospho-D-glycerate. D-Ribulose 1,5-bisphosphate + CO2 + H2O <=> 2 3-Phospho-D-glycerate (R00024, EC 4.1.1.39). Catalysed by ribulose-bisphosphate carboxylase large chain: rbcL (28482475); ribulose-bisphosphate carboxylase small chain: 127795941, 127797931.
Step 2: 3-Phospho-D-glycerate <=> 3-Phospho-D-glyceroyl phosphate. Reaction R01512 (127811674), as in step 7 of module M00001.
Step 3: 3-Phospho-D-glyceroyl phosphate <=> D-Glyceraldehyde 3-phosphate. Reaction R01061 (127798271, 127811636), as in step 6 of module M00001.
Step 4: D-Glyceraldehyde 3-phosphate <=> Glycerone phosphate. Reaction R01015 (127796699, 127801746), as in step 5 of module M00001.
Step 5: D-Glyceraldehyde 3-phosphate + Glycerone phosphate <=> D-Fructose 1,6-bisphosphate. Reaction R01068 (127789853), as in step 4 of module M00001.
Step 6: D-Fructose 1,6-bisphosphate => D-Fructose 6-phosphate. Reaction R00762.
Step 7: D-Fructose 6-phosphate + D-Glyceraldehyde 3-phosphate <=> D-Erythrose 4-phosphate + D-Xylulose 5-phosphate. Reaction R01067 (127786989), as in step 1 of module M00007.
Step 8: D-Erythrose 4-phosphate + Glycerone phosphate => Sedoheptulose 1,7-bisphosphate. Sedoheptulose 1,7-bisphosphate <=> Glycerone phosphate + D-Erythrose 4-phosphate (R01829, EC 4.1.2.13). Catalysed by fructose-bisphosphate aldolase, class I: 127789853.
Step 9: From the product of step 7: D-Erythrose 4-phosphate + D-Fructose 6-phosphate <=> Sedoheptulose 7-phosphate + D-Glyceraldehyde 3-phosphate. Reaction R08575.
Step 10: From the product of step 8: Sedoheptulose 1,7-bisphosphate => Sedoheptulose 7-phosphate. Sedoheptulose 1,7-bisphosphate + H2O <=> Sedoheptulose 7-phosphate + Orthophosphate (R01845, EC 3.1.3.37). Catalysed by sedoheptulose-bisphosphatase: 127794863, 127796193.
Step 11: Sedoheptulose 7-phosphate + D-Glyceraldehyde 3-phosphate <=> D-Ribose 5-phosphate + D-Xylulose 5-phosphate. Reaction R01641 (127786989), as in step 3 of module M00007.
Step 12: D-Ribose 5-phosphate <=> D-Ribulose 5-phosphate. Reaction R01056 (127810432), as in step 5 of module M00007.
Step 13: From the product of step 11: D-Xylulose 5-phosphate <=> D-Ribulose 5-phosphate. Reaction R01529.
Step 14: D-Ribulose 5-phosphate => D-Ribulose 1,5-bisphosphate. Reaction R01523.

Photorespiration (module M00532, partly present)
Step 1: D-Ribulose 1,5-bisphosphate => 2-Phosphoglycolate + 3-Phospho-D-glycerate. D-Ribulose 1,5-bisphosphate + Oxygen <=> 3-Phospho-D-glycerate + 2-Phosphoglycolate (R03140, EC 4.1.1.39). Catalysed by ribulose-bisphosphate carboxylase large chain: rbcL; ribulose-bisphosphate carboxylase small chain: 127795941, 127797931.
Step 2: 2-Phosphoglycolate => Glycolate. Reaction R01334.
Step 3: Glycolate + Oxygen <=> Glyoxylate + Hydrogen peroxide (R00475, EC 1.1.3.15). Catalysed by (S)-2-hydroxy-acid oxidase: 127792519.
Step 4: Hydrogen peroxide => Oxygen. 2 Hydrogen peroxide <=> Oxygen + 2 H2O (R00009, EC 1.11.1.6). Catalysed by catalase: 127808021.
Step 5: From the product of step 3: Glyoxylate + L-Glutamate => 2-Oxoglutarate + Glycine. Glycine + 2-Oxoglutarate <=> Glyoxylate + L-Glutamate (R00372, EC 2.6.1.4, 2.6.1.44). Catalysed by alanine-glyoxylate transaminase / (R)-3-amino-2-methylpropionate-pyruvate transaminase: 127803072; alanine-glyoxylate transaminase / serine-glyoxylate transaminase / serine-pyruvate transaminase: 127803570; glutamate--glyoxylate aminotransferase: 127810210.
- Alternative to step 5: Glyoxylate => Glycine. L-Alanine + Glyoxylate <=> Pyruvate + Glycine (R00369, EC 2.6.1.44). Catalysed by alanine-glyoxylate transaminase / (R)-3-amino-2-methylpropionate-pyruvate transaminase: 127803072; alanine-glyoxylate transaminase / serine-glyoxylate transaminase / serine-pyruvate transaminase: 127803570; glutamate--glyoxylate aminotransferase: 127810210.
Step 6: Glycine => L-Serine. Reaction R00945.
Step 7: L-Serine + Glyoxylate <=> Hydroxypyruvate + Glycine (R00588, EC 2.6.1.45). Catalysed by alanine-glyoxylate transaminase / serine-glyoxylate transaminase / serine-pyruvate transaminase: 127803570.
Step 8: Hydroxypyruvate => D-Glycerate. D-Glycerate + NAD+ <=> Hydroxypyruvate + NADH + H+ (R01388, EC 1.1.1.29). Catalysed by glycerate dehydrogenase: 127794075.
Step 9: D-Glycerate => 3-Phospho-D-glycerate. ATP + D-Glycerate <=> ADP + 3-Phospho-D-glycerate (R01514, EC 2.7.1.31). Catalysed by D-glycerate 3-kinase: 127795790.
Step 10: From the product of step 7: Glycine => Ammonia. Reaction R01221 (127813083, 127802663, 127795611), as in step 4 of module M00621.

Citrate cycle (TCA cycle, Krebs cycle) (module M00009, partly present)
Step 1: Acetyl-CoA + Oxaloacetate <=> Citrate. Reaction R00351.
Step 2: Citrate => Isocitrate. Reaction R01325 (127812242), as in step 2 of module M00012. Then: Reaction R01900 (127812242), as in step 3 of module M00012. Alternatively: Citrate <=> Isocitrate (R01324, EC 4.2.1.3). Catalysed by aconitate hydratase: 127812242.
Step 3: Isocitrate => 2-Oxoglutarate. Reaction R01899 then R00268 or R00267 or R00709.
Step 4: 2-Oxoglutarate + Enzyme N6-(lipoyl)lysine => [Dihydrolipoyllysine-residue succinyltransferase] S-succinyldihydrolipoyllysine. 2-Oxoglutarate + Thiamin diphosphate <=> 3-Carboxy-1-hydroxypropyl-ThPP + CO2 (R00621, EC 1.2.4.2). Catalysed by 2-oxoglutarate dehydrogenase E1 component: 127809764. Then: 3-Carboxy-1-hydroxypropyl-ThPP + Enzyme N6-(lipoyl)lysine <=> [Dihydrolipoyllysine-residue succinyltransferase] S-succinyldihydrolipoyllysine + Thiamin diphosphate (R03316, EC 1.2.4.2). Catalysed by 2-oxoglutarate dehydrogenase E1 component: 127809764. Alternatively: 2-Oxoglutarate + Enzyme N6-(lipoyl)lysine <=> [Dihydrolipoyllysine-residue succinyltransferase] S-succinyldihydrolipoyllysine + CO2 (R01700, EC 1.2.4.2). Catalysed by 2-oxoglutarate dehydrogenase E1 component: 127809764.
Step 5: [Dihydrolipoyllysine-residue succinyltransferase] S-succinyldihydrolipoyllysine => Succinyl-CoA + Enzyme N6-(dihydrolipoyl)lysine. Reaction R02570.
Step 6: Enzyme N6-(dihydrolipoyl)lysine => Enzyme N6-(lipoyl)lysine. Enzyme N6-(dihydrolipoyl)lysine + NAD+ <=> Enzyme N6-(lipoyl)lysine + NADH + H+ (R07618, EC 1.8.1.4). Catalysed by dihydrolipoyl dehydrogenase: 127802663.
Step 7: Succinyl-CoA <=> Succinate. GTP + Succinate + CoA <=> GDP + Orthophosphate + Succinyl-CoA (R00432, EC 6.2.1.4). Catalysed by succinyl-CoA synthetase alpha subunit: 127809564; succinyl-CoA synthetase beta subunit: 127797877. Alternatively: ITP + Succinate + CoA <=> IDP + Orthophosphate + Succinyl-CoA (R00727, EC 6.2.1.4). Catalysed by succinyl-CoA synthetase alpha subunit: 127809564; succinyl-CoA synthetase beta subunit: 127797877.
Step 8: Succinate <=> Fumarate. Quinone + Succinate <=> Hydroquinone + Fumarate (R02164, EC 1.3.5.1). Catalysed by succinate dehydrogenase (ubiquinone) flavoprotein subunit: 127803378.
Step 9: Fumarate <=> (S)-Malate. (S)-Malate <=> Fumarate + H2O (R01082, EC 4.2.1.2). Catalysed by fumarate hydratase, class II: 127801558.
Step 10: (S)-Malate <=> Oxaloacetate. Reaction R00342 (127799267, 127802467), as in step 4 of module M00171.

Malonate semialdehyde pathway, propanoyl-CoA => acetyl-CoA (module M00013, partly present)
Step 1: Propanoyl-CoA => Propenoyl-CoA. Propanoyl-CoA + Oxygen <=> Propenoyl-CoA + Hydrogen peroxide (R12356, EC 1.3.3.6). Catalysed by acyl-CoA oxidase: 127803395, 127811546.
Step 2: Propenoyl-CoA => 3-Hydroxypropionyl-CoA. Reaction R03045.
Step 3: 3-Hydroxypropionyl-CoA => 3-Hydroxypropanoate. 3-Hydroxypropanoate + CoA <=> 3-Hydroxypropionyl-CoA + H2O (R03158, EC 3.1.2.4). Catalysed by 3-hydroxyisobutyryl-CoA hydrolase: 127786916, 127794906, 127805645, 127811561, 127813194.
Step 4: 3-Hydroxypropanoate => 3-Oxopropanoate. 3-Hydroxypropanoate + NAD+ <=> 3-Oxopropanoate + NADH + H+ (R01608, EC 1.1.1.59). Catalysed by 3-hydroxyisobutyrate/3-hydroxypropionate dehydrogenase: 127807871.
Step 5: 3-Oxopropanoate => Acetyl-CoA. 3-Oxopropanoate + CoA + NAD+ <=> Acetyl-CoA + CO2 + NADH + H+ (R00705, EC 1.2.1.18, 1.2.1.27). Catalysed by malonate-semialdehyde dehydrogenase (acetylating) / methylmalonate-semialdehyde dehydrogenase: 127801372, 127801373. Alternatively: 3-Oxopropanoate + CoA + NADP+ <=> Acetyl-CoA + CO2 + NADPH + H+ (R00706, EC 1.2.1.18). Catalysed by malonate-semialdehyde dehydrogenase (acetylating) / methylmalonate-semialdehyde dehydrogenase: 127801372, 127801373.

Further reactions
- Acetyl-CoA => Malonyl-CoA. ATP + Acetyl-CoA + HCO3- <=> ADP + Orthophosphate + Malonyl-CoA (R00742, EC 6.4.1.2). Catalysed by acetyl-CoA carboxylase, biotin carboxylase subunit: 127790744; acetyl-CoA carboxylase carboxyl transferase subunit alpha: 127788644; acetyl-CoA carboxylase carboxyl transferase subunit beta: accD (28482476); acetyl-CoA carboxylase biotin carboxyl carrier protein: 127793173.
- beta-D-Glucose 6-phosphate => D-Glucono-1,5-lactone 6-phosphate. beta-D-Glucose 6-phosphate + NADP+ <=> D-Glucono-1,5-lactone 6-phosphate + NADPH + H+ (R02736, EC 1.1.1.363, 1.1.1.49). Catalysed by glucose-6-phosphate 1-dehydrogenase: 127798233, 127799933, 127810518.
- beta-D-Glucose 6-phosphate => D-Glucono-1,5-lactone 6-phosphate. beta-D-Glucose 6-phosphate + NAD+ <=> D-Glucono-1,5-lactone 6-phosphate + NADH + H+ (R10907, EC 1.1.1.363). Catalysed by glucose-6-phosphate 1-dehydrogenase: 127798233, 127799933, 127810518.
- Acetate => Acetyl-CoA. ATP + Acetate + CoA <=> AMP + Diphosphate + Acetyl-CoA (R00235, EC 6.2.1.1). Catalysed by acetyl-CoA synthetase: 127793500; acetate/butyrate---CoA ligase: 127799003.
- Formate + Tetrahydrofolate => 10-Formyltetrahydrofolate. Tetrahydrofolate + Formate + ATP <=> ADP + Orthophosphate + 10-Formyltetrahydrofolate (R00943, EC 6.3.4.3). Catalysed by formate--tetrahydrofolate ligase: 127798161.
- 5,10-Methylenetetrahydrofolate => 5-Methyltetrahydrofolate. 5-Methyltetrahydrofolate + NAD+ <=> 5,10-Methylenetetrahydrofolate + NADH + H+ (R07168, EC 1.5.1.54). Catalysed by methylenetetrahydrofolate reductase (NADH): 127788618.
- Oxaloacetate => Phosphoenolpyruvate. ATP + Oxaloacetate <=> ADP + Phosphoenolpyruvate + CO2 (R00341, EC 4.1.1.49). Catalysed by phosphoenolpyruvate carboxykinase (ATP): 127804317.
- Oxaloacetate <=> (S)-Malate. (S)-Malate + NADP+ <=> Oxaloacetate + NADPH + H+ (R00343, EC 1.1.1.82). Catalysed by malate dehydrogenase (NADP+): 127806862.
- L-Serine => O-Acetyl-L-serine. L-Serine + Acetyl-CoA <=> O-Acetyl-L-serine + CoA (R00586, EC 2.3.1.30). Catalysed by serine O-acetyltransferase: 127794961, 127804747.
- Pyruvate => Acetyl-CoA. Pyruvate + CoA + NAD+ <=> Acetyl-CoA + CO2 + NADH + H+ (R00209, EC 1.2.1.104). Catalysed by pyruvate dehydrogenase E1 component subunit alpha: 127813076; pyruvate dehydrogenase E1 component subunit beta: 127790188, 127794599; dihydrolipoyl dehydrogenase: 127802663; pyruvate dehydrogenase E2 component (dihydrolipoyllysine-residue acetyltransferase): 127794875.
- Butanoyl-CoA => Crotonoyl-CoA. Butanoyl-CoA + FAD <=> FADH2 + Crotonoyl-CoA (R01175, EC 1.3.3.6). Catalysed by acyl-CoA oxidase: 127803395, 127811546.
- (S)-3-Hydroxybutanoyl-CoA <=> Acetoacetyl-CoA. (S)-3-Hydroxybutanoyl-CoA + NADP+ <=> Acetoacetyl-CoA + NADPH + H+ (R01976, EC 1.1.1.157). Catalysed by 3-hydroxybutyryl-CoA dehydrogenase: 127791393.
- D-Glyceraldehyde 3-phosphate => 3-Phospho-D-glycerate. D-Glyceraldehyde 3-phosphate + NADP+ + H2O <=> 3-Phospho-D-glycerate + NADPH + H+ (R01058, EC 1.2.1.9). Catalysed by glyceraldehyde-3-phosphate dehydrogenase (NADP+): 127813749.
- 2-Oxoglutarate => Succinyl-CoA. 2-Oxoglutarate + CoA + NAD+ <=> Succinyl-CoA + CO2 + NADH + H+ (R08549, EC 1.2.1.105). Catalysed by 2-oxoglutarate dehydrogenase E1 component: 127809764; dihydrolipoyl dehydrogenase: 127802663.
- alpha-D-Glucose 6-phosphate <=> beta-D-Fructose 6-phosphate (R02740, EC 5.3.1.9). Catalysed by glucose-6-phosphate isomerase: 127808065.
- Formate => CO2. Formate + NAD+ <=> H+ + CO2 + NADH (R00519, EC 1.17.1.9). Catalysed by formate dehydrogenase: 127800360.
- D-Gluconic acid => 6-Phospho-D-gluconate. ATP + D-Gluconic acid <=> ADP + 6-Phospho-D-gluconate (R01737, EC 2.7.1.12). Catalysed by gluconokinase: 127806768.
- Formaldehyde => Formate. S-Formylglutathione + H2O <=> Formate + Glutathione (R00527, EC 3.1.2.12). Catalysed by S-formylglutathione hydrolase: 127789158.
- Formamide => Formate + Ammonia. Formamide + H2O <=> Formate + Ammonia (R00524, EC 3.5.1.49). Catalysed by formamidase: 127803637.

Modules complete in this genome
- Serine biosynthesis, glycerate-3P => serine (M00020)
- Cysteine biosynthesis, serine => cysteine (M00021)
- Citrate cycle, first carbon oxidation, oxaloacetate => 2-oxoglutarate (M00010)
- Glyoxylate cycle (M00012)
- Glycolysis, core module involving three-carbon compounds (M00002)
- Glycolysis (Embden-Meyerhof pathway), glucose => pyruvate (M00001)
- Pentose phosphate pathway, non-oxidative phase, fructose-6P => ribose-5P (M00007)
- C4-dicarboxylic acid cycle, NAD - malic enzyme type (M00171)
- C4-dicarboxylic acid cycle, NADP - malic enzyme type (M00172)
- Glycine cleavage system (M00621)
- CAM (Crassulacean acid metabolism), dark (M00168)
- Pyruvate oxidation, pyruvate => acetyl-CoA (M00307)
- CAM (Crassulacean acid metabolism), light (M00169)
